One subsystem of EMBL GEMs Rubrobacter xylanophilus DSM 9941, a genome-scale metabolic model of Rubrobacter xylanophilus DSM 9941: 3 reactions and 3 genes.
The model file names no subsystems; reactions are grouped by the subsystem or pathway that their identifiers have in BiGG, VMH, KEGG or MetaCyc, so a group may be only a fragment of its pathway.

- GTP + H+ + D-Mannose 1-phosphate => GDP-D-mannose + Diphosphate in the cytosol. Mannose 1 phosphate guanylyltransferase (EC 2.7.7.13), encoded by WP_011564415.1 or WP_011564602.1.
- H+ [extracellular space] + L-Rhamnose [extracellular space] => H+ [cytosol] + L-Rhamnose [cytosol]. L-rhamnose transport via proton symport, no gene assigned.
- NAD+ + D-Sorbitol => D-Fructose + H+ + NADH in the cytosol. D sorbitol dehydrogenase  D fructose producing (EC 1.1.1.15), encoded by WP_011563345.1.

Genes: WP_011564415.1, WP_011564602.1, WP_011563345.1

Subsystem: Fructose and mannose metabolism